One subsystem of Path2Models BMID000000141471, a genome-scale metabolic model of Streptococcus pseudopneumoniae (strain IS7493): 21 reactions and 25 genes.
The model assigns no subsystems; reactions are grouped by the KEGG pathway of their KEGG reaction, so a group may be only a fragment of its pathway. Arrows are two-way because the pipeline did not curate directions.

- beta-D-fructofuranose 6-phosphate(2-) ⇌ alpha-D-glucose 6-phosphate(2-) in the intracellular. alpha-D-Glucose 6-phosphate ketol-isomerase (EC 5.3.1.9), encoded by SPPN_RS10390 or MetaCyc_GHLA_2088_MONOMER.
- alpha-D-glucose 6-phosphate(2-) ⇌ alpha-D-glucose 1-phosphate(2-) in the intracellular. alpha-D-Glucose 1-phosphate 1,6-phosphomutase (EC 5.4.2.10, 5.4.2.2, 5.4.2.5, 5.4.2.6, 5.4.2.8), encoded by SPPN_RS07220 or MetaCyc_GHLA_1451_MONOMER.
- H(+) + diphosphate(3-) + UDP-D-glucose(2-) ⇌ H(+) + UTP (3-) + alpha-D-glucose 1-phosphate(2-) in the intracellular. UTP:alpha-D-glucose-1-phosphate uridylyltransferase (EC 2.7.7.9), encoded by galU or MetaCyc_GHLA_2106_MONOMER.
- H(+) + ATP + alpha-D-glucose 1-phosphate(2-) ⇌ diphosphate(3-) + ADP-D-glucose in the intracellular. ATP:alpha-D-glucose-1-phosphate adenylyltransferase (EC 2.7.7.27), encoded by SPPN_RS05505 or glgD or MetaCyc_GHLA_1106_MONOMER or MetaCyc_GHLA_1105_MONOMER.
- linear maltodextrin + ADP ⇌ ADP-D-glucose + linear maltodextrin in the intracellular. ADP-glucose:1,4-alpha-D-glucan 4-alpha-D-glucosyltransferase (EC 2.4.1.21), encoded by glgA.
- linear maltodextrin ⇌ starch in the intracellular. 1,4-alpha-D-Glucan:1,4-alpha-D-glucan 6-alpha-D-(1,4-alpha-D-glucano)-transferase (EC 2.4.1.18), encoded by glgB.
- starch ⇌ starch + H2O in the intracellular. 1,4-alpha-D-Glucan glucanohydrolase (EC 3.2.1.1), encoded by SPPN_RS06735.
- linear maltodextrin + alpha-D-glucose 1-phosphate(2-) ⇌ starch + phosphate in the intracellular. 1,4-alpha-D-Glucan:orthophosphate alpha-D-glucosyltransferase (EC 2.4.1.1), encoded by glgP.
- maltose ⇌ D-glucopyranose + linear maltodextrin in the intracellular. 1,4-alpha-D-Glucan:1,4-alpha-D-glucan 4-alpha-D-glycosyltransferase (EC 2.4.1.25), encoded by malQ.
- H2O + alpha,alpha-trehalose 6-phosphate(2-) ⇌ D-glucopyranose + beta-D-glucose 6-phosphate(2-) in the intracellular. alpha,alpha-Trehalose-6-phosphate phosphoglucohydrolase (EC 3.2.1.122, 3.2.1.93), encoded by treC.
- beta-D-glucose 1-phosphate(2-) ⇌ beta-D-glucose 6-phosphate(2-) in the intracellular. beta-D-Glucose 1-phosphate 1,6-phosphomutase (EC 5.4.2.6), no gene assigned.
- H(+) + alpha-D-glucose 6-phosphate(2-) + ADP ⇌ ATP + alpha-D-glucose in the intracellular. ATP:alpha-D-glucose 6-phosphotransferase (EC 2.7.1.1, 2.7.1.2), encoded by SPPN_RS03440.
- sucrose + H2O ⇌ beta-D-fructofuranose + alpha-D-glucose in the intracellular. sucrose alpha-glucohydrolase (EC 3.2.1.20, 3.2.1.21, 3.2.1.22, 3.2.1.26, 3.2.1.48), encoded by SPPN_RS08370 or SPPN_RS08990.
- maltose + H2O ⇌ 2 alpha-D-glucose in the intracellular. maltose glucohydrolase (EC 3.2.1.20), encoded by malQ.
- H2O + alpha-D-glucose 6-phosphate(2-) ⇌ phosphate + alpha-D-glucose in the intracellular. alpha-D-Glucose 6-phosphate phosphohydrolase (EC 3.1.3.9), encoded by SPPN_RS03440.
- H(+) + ADP + beta-D-fructofuranose 6-phosphate(2-) ⇌ beta-D-fructofuranose + ATP in the intracellular. ATP:D-fructose 6-phosphotransferase (EC 2.7.1.1, 2.7.1.4), encoded by scrK or MetaCyc_GHLA_1809_MONOMER.
- H2O + Sucrose 6-phosphate ⇌ beta-D-fructofuranose + alpha-D-glucose 6-phosphate(2-) in the intracellular. Sucrose 6-phosphate fructohydrolase (EC 3.2.1.26, 3.2.1.-), encoded by SPPN_RS08370 or SPPN_RS08990.
- 2 H(+) + Sucrose 6-phosphate + Protein histidine ⇌ sucrose + Protein N(pi)-phospho-L-histidine in the intracellular. protein-Npi-phospho-L-histidine:sugar phosphotransferase (EC 2.7.1.69), encoded by SPPN_RS08985.
- 2 H(+) + alpha,alpha-trehalose 6-phosphate(2-) + Protein histidine ⇌ alpha,alpha-trehalose + Protein N(pi)-phospho-L-histidine in the intracellular. R02780 (EC 2.7.1.69), encoded by treP or SPPN_RS03785.
- 2 H(+) + maltose 6'-phosphate(2-) + Protein histidine ⇌ maltose + Protein N(pi)-phospho-L-histidine in the intracellular. Protein-N(pai)-phosphohistidine:sugar N(pai)-phosphotransferase (EC 2.7.1.69), encoded by SPPN_RS03785.
- sucrose + phosphate ⇌ sucrose 6(F)-phosphate(2-) + H2O in the intracellular. sucrose-6F-phosphate phosphohydrolase (EC 3.1.3.24), encoded by MetaCyc_GHLA_1677_MONOMER.

Subsystem: Starch and sucrose metabolism